698955.3 (emmamglass/Gardnerella_Pangenome): Exchange and demand reactions
Organism: Gardnerella vaginalis 55152
44 reactions.

Boundary reactions, extracellular, both ways: Dethiobiotin; Squalene 2,3-oxide; Mg; TPP; Tetrathionate; Na+; 4MOP; Ca2+; K+; L-Histidine; Co3+; 3MOP; Mn2+; Manganese(IV) oxide; FADH2; Fe2+; H+; methymenaquinol 7; Phosphate; Ubiquinone-8; L-Alanine; L-Arginine; L-Asparagine; L-Aspartate; L-Cysteine; L-Glutamine; L-Glutamate; Glycine; L-Isoleucine; L-Leucine; L-Lysine; L-Methionine; L-Phenylalanine; L-Proline; L-Serine; L-Threonine; L-Tryptophan; L-Tyrosine; L-Valine; D-Glucose; Co2+; Cl-; Histidine.
Boundary reactions, cytosol, leaves the system: Biomass.